# Cardiolipin Biosynthesis CL(16:0/20:3(11Z,14Z,17Z)/20:5(5Z,8Z,11Z,14Z,17Z)/20:3(11Z,14Z,17Z)) (SMP0207331)

Organism: Homo sapiens
Category: Metabolite Pathway / Metabolic

## Summary
Cardiolipin (CL) is an important component of the inner mitochondrial membrane where it constitutes about 20% of the total lipid composition. It is essential for the optimal function of numerous enzymes that are involved in mitochondrial energy metabolism (Wikipedia). Cardiolipin biosynthesis occurs mainly in the mitochondria, but there also exists an alternative synthesis route for CDP-diacylglycerol that takes place in the endoplasmic reticulum. This second route may supplement this pathway. All membrane-localized enzymes are coloured dark green in the image. First, dihydroxyacetone phosphate (or glycerone phosphate) from glycolysis is used by the cytosolic enzyme glycerol-3-phosphate dehydrogenase [NAD(+)] to synthesize sn-glycerol 3-phosphate. Second, the mitochondrial outer membrane enzyme glycerol-3-phosphate acyltransferase esterifies an acyl-group to the sn-1 position of sn-glycerol 3-phosphate to form 1-acyl-sn-glycerol 3-phosphate (lysophosphatidic acid or LPA). Third, the enzyme 1-acyl-sn-glycerol-3-phosphate acyltransferase converts LPA into phosphatidic acid (PA or 1,2-diacyl-sn-glycerol 3-phosphate) by esterifying an acyl-group to the sn-2 position of the glycerol backbone. PA is then transferred to the inner mitochondrial membrane to continue cardiolipin synthesis. Fourth, magnesium-dependent phosphatidate cytidylyltransferase catalyzes the conversion of PA into CDP-diacylglycerol. Fifth, CDP-diacylglycerol--glycerol-3-phosphate 3-phosphatidyltransferase synthesizes phosphatidylglycerophosphate (PGP). Sixth, phosphatidylglycerophosphatase and protein-tyrosine phosphatase dephosphorylates PGP to form phosphatidylglycerol (PG). Last, cardiolipin synthase catalyzes the synthesis of cardiolipin by transferring a phosphatidyl group from a second CDP-diacylglycerol to PG. It requires a divalent metal cation cofactor.

## Reactions among these elements
1. Dihydroxyacetone phosphate + NADH => Glycerol 3-phosphate + NAD; catalysed by Glycerol-3-phosphate dehydrogenase [NAD(+)], cytoplasmic (GPD1)

## Proteins
Glycerol-3-phosphate dehydrogenase [NAD(+)], cytoplasmic (GPD1, P21695); 1-Acyl-sn-glycerol-3-phosphate acyltransferase epsilon (AGPAT5, Q9NUQ2); Phosphatidate cytidylyltransferase 2 (CDS2, O95674); CDP-diacylglycerol--glycerol-3-phosphate 3-phosphatidyltransferase, mitochondrial (PGS1, Q32NB8); Phosphatidylglycerophosphatase and protein-tyrosine phosphatase 1 (PTPMT1, Q8WUK0); Cardiolipin synthase (CRLS1, Q9UJA2); Glycerol-3-phosphate acyltransferase

## Genes in the diagram
GPAM

## Metabolites
Coenzyme A; Cytidine monophosphate; Cytidine triphosphate; Dihydroxyacetone phosphate; Eicosatrienoyl-CoA; Glycerol 3-phosphate; Hydrogen Ion; LysoPA(16:0/0:0); NAD; NADH; PG(16:0/16:0); Phosphate; Pyrophosphate; Water

## References
PMID 16678169, PMID 21173190, PMID 22409430, PMID 18238778, PMID 16460752, PMID 24549054, PMID 7772607, PMID 14702039, PMID 17974005